One subsystem of ecMouseGEM (ecModels, model), a genome-scale metabolic model of an organism that the file does not name: 19 reactions and 6 genes.

1. (arm)
   H2O + pyridoxal-phosphate => pmet_MA-R04064  (cytosol)
   Genes: Pdxp or Phospho2 or Sh3bp1

2. (No1)
   pmet_MA-R04064 + 0.00018275 prot_P60487 => Pi + pyridoxal  (cytosol)
   Genes: Pdxp

3. (No1)
   ATP + pyridoxal + 4.5687e-05 prot_Q8K183 => ADP + H+ + pyridoxal-phosphate  (cytosol)
   Genes: Pdxk

4. (No1)
   H2O2 + pyridoxal + 0.00039683 prot_Q91XF0 => O2 + pyridoxine  (cytosol)
   Genes: Pnpo

5. (No1)
   ATP + pyridoxine + 4.5687e-05 prot_Q8K183 => ADP + H+ + pyridoxine-phosphate  (cytosol)
   Genes: Pdxk

6. (No1)
   O2 + pyridoxine-phosphate + 0.00039683 prot_Q91XF0 => H2O2 + pyridoxal-phosphate  (cytosol)
   Genes: Pnpo

7. (arm)
   H2O + pyridoxine-phosphate => pmet_MA-R08725  (cytosol)
   Genes: Pdxp or Phospho2

8. (No1)
   0.00018275 prot_P60487 + pmet_MA-R08725 => Pi + pyridoxine  (cytosol)
   Genes: Pdxp

9. (reversible) (No1)
   O2 + pyridoxine + 0.00039683 prot_Q91XF0 => H2O2 + pyridoxal  (cytosol)
   Genes: Pnpo

10. (No1)
   H2O + O2 + pyridoxal + 1.3029e-05 prot_O54754 => 4-pyridoxate + H2O2  (cytosol)
   Genes: Aox1

11. (No2)
   0.00018275 prot_Q9D9M5 + pmet_MA-R08725 => Pi + pyridoxine  (cytosol)
   Genes: Phospho2

12. (No2)
   pmet_MA-R04064 + 0.00018275 prot_Q9D9M5 => Pi + pyridoxal  (cytosol)
   Genes: Phospho2

13. (No3)
   pmet_MA-R04064 + 0.00018275 prot_P55194 => Pi + pyridoxal  (cytosol)
   Genes: Sh3bp1

14. (No1)
   ATP + pyridoxamine + 0.0001462 prot_Q8K183 => ADP + H+ + pyridoxamine-phosphate  (cytosol)
   Genes: Pdxk

15. (No1)
   H2O + O2 + pyridoxamine-phosphate + 0.00039683 prot_Q91XF0 => H+ + H2O2 + NH3 + pyridoxal-phosphate  (cytosol)
   Genes: Pnpo

16. (arm)
   H2O + pyridoxamine-phosphate => pmet_MA-R08724  (cytosol)
   Genes: Pdxp or Phospho2

17. (No1)
   0.00018275 prot_P60487 + pmet_MA-R08724 => Pi + pyridoxamine  (cytosol)
   Genes: Pdxp

18. (No1)
   H2O + O2 + pyridoxamine + 0.00039683 prot_Q91XF0 => H+ + H2O2 + NH3 + pyridoxal  (cytosol)
   Genes: Pnpo

19. (No2)
   0.00018275 prot_Q9D9M5 + pmet_MA-R08724 => Pi + pyridoxamine  (cytosol)
   Genes: Phospho2

Genes: Pdxp, Phospho2, Sh3bp1, Pdxk, Pnpo, Aox1

Subsystem: Vitamin B6 metabolism